One subsystem of MegaModel for ASV00120 from 4 GCFs (ModelSEED/ProjectNotebooks), a genome-scale metabolic model of an organism or community that the file does not name: 48 reactions and 5 genes.
The model file names no subsystems; reactions are grouped by the subsystem or pathway that their identifiers have in BiGG, VMH, KEGG or MetaCyc, so a group may be only a fragment of its pathway.

1. 10-methyl-undecanoyl-ACPmalonyl-[acyl-carrier-protein] C-acyltransferase (decarboxylating), EC 2.3.1.41
   10-methyl-undecanoyl-ACP + proton + Malonyl-[acyl-carrier protein] -> 12-methyl-3-oxo-tridecanoyl-ACP + acyl carrier protein + Carbon dioxide  (cytosol)
   Genes: HMPREF1025_RS04150 and HMPREF1025_RS04175

2. 12-methyl-3-oxo-tridecanoyl-ACPNADP+ oxidoreductase, EC 1.1.1.100
   12-methyl-3-oxo-tridecanoyl-ACP + proton + Nicotinamide adenine dinucleotide phosphate - reduced <-> 12-methyl-3-hydroxy-tridecanoyl-ACP + Nicotinamide adenine dinucleotide phosphate  (cytosol)
   Genes: HMPREF1025_RS05175 or HMPREF1025_RS04155 or HMPREF1025_RS05440

3. 10-methyl-dodecanoyl-ACPmalonyl-[acyl-carrier-protein] C-acyltransferase (decarboxylating), EC 2.3.1.41
   10-methyl-dodecanoyl-ACP + proton + Malonyl-[acyl-carrier protein] -> 12-methyl-3-oxo-tetra-decanoyl-ACP + acyl carrier protein + Carbon dioxide  (cytosol)
   Genes: HMPREF1025_RS04150 and HMPREF1025_RS04175

4. 12-methyl-3-oxo-tetra-decanoyl-ACPNADP+ oxidoreductase, EC 1.1.1.100
   12-methyl-3-oxo-tetra-decanoyl-ACP + proton + Nicotinamide adenine dinucleotide phosphate - reduced <-> 12-methyl-3-hydroxy-tetra-decanoyl-ACP + Nicotinamide adenine dinucleotide phosphate  (cytosol)
   Genes: HMPREF1025_RS04155 or HMPREF1025_RS05440 or HMPREF1025_RS05175

5. 12-methyl-3-hydroxy-tetra-decanoyl-ACP hydro-lyase, EC 4.2.1.59
   12-methyl-3-hydroxy-tetra-decanoyl-ACP -> 12-methyl-trans-tetra-dec-2-enoyl-ACP + Water  (cytosol)

6. 11-methyl-dodecanoyl-ACPmalonyl-[acyl-carrier-protein] C-acyltransferase (decarboxylating), EC 2.3.1.41
   11-methyl-dodecanoyl-ACP + proton + Malonyl-[acyl-carrier protein] -> 13-methyl-3-oxo-tetra-decanoyl-ACP + acyl carrier protein + Carbon dioxide  (cytosol)
   Genes: HMPREF1025_RS04175 and HMPREF1025_RS04150

7. 13-methyl-3-oxo-tetra-decanoyl-ACPNADP+ oxidoreductase, EC 1.1.1.100
   13-methyl-3-oxo-tetra-decanoyl-ACP + proton + Nicotinamide adenine dinucleotide phosphate - reduced <-> 13-methyl-3-hydroxy-tetra-decanoyl-ACP + Nicotinamide adenine dinucleotide phosphate  (cytosol)
   Genes: HMPREF1025_RS04155 or HMPREF1025_RS05440 or HMPREF1025_RS05175

8. 13-methyl-3-hydroxy-tetra-decanoyl-ACP hydro-lyase, EC 4.2.1.59
   13-methyl-3-hydroxy-tetra-decanoyl-ACP -> 13-methyl-trans-tetra-dec-2-enoyl-ACP + Water  (cytosol)

9. 12-methyl-tridecanoyl-ACPmalonyl-[acyl-carrier-protein] C-acyltransferase (decarboxylating), EC 2.3.1.41
   12-methyl-tridecanoyl-ACP + proton + Malonyl-[acyl-carrier protein] -> 14-methyl-3-oxo-pentadecanoyl-ACP + acyl carrier protein + Carbon dioxide  (cytosol)
   Genes: HMPREF1025_RS04150 and HMPREF1025_RS04175

10. 14-methyl-3-oxo-pentadecanoyl-ACPNADP+ oxidoreductase, EC 1.1.1.100
   14-methyl-3-oxo-pentadecanoyl-ACP + proton + Nicotinamide adenine dinucleotide phosphate - reduced <-> 14-methyl-3-hydroxy-pentadecanoyl-ACP + Nicotinamide adenine dinucleotide phosphate  (cytosol)
   Genes: HMPREF1025_RS05175 or HMPREF1025_RS05440 or HMPREF1025_RS04155

11. 12-methyl-tetra-decanoyl-ACPmalonyl-[acyl-carrier-protein] C-acyltransferase (decarboxylating), EC 2.3.1.41
   12-methyl-tetra-decanoyl-ACP + proton + Malonyl-[acyl-carrier protein] -> 14-methyl-3-oxo-hexa-decanoyl-ACP + acyl carrier protein + Carbon dioxide  (cytosol)
   Genes: HMPREF1025_RS04150 and HMPREF1025_RS04175

12. 14-methyl-3-oxo-hexa-decanoyl-ACPNADP+ oxidoreductase, EC 1.1.1.100
   14-methyl-3-oxo-hexa-decanoyl-ACP + proton + Nicotinamide adenine dinucleotide phosphate - reduced <-> 14-methyl-3-hydroxy-hexa-decanoyl-ACP + Nicotinamide adenine dinucleotide phosphate  (cytosol)
   Genes: HMPREF1025_RS05175 or HMPREF1025_RS05440 or HMPREF1025_RS04155

13. 14-methyl-3-hydroxy-hexa-decanoyl-ACP hydro-lyase, EC 4.2.1.59
   14-methyl-3-hydroxy-hexa-decanoyl-ACP -> 14-methyl-trans-hexa-dec-2-enoyl-ACP + Water  (cytosol)

14. 13-methyl-tetra-decanoyl-ACPmalonyl-[acyl-carrier-protein] C-acyltransferase (decarboxylating), EC 2.3.1.41
   13-methyl-tetra-decanoyl-ACP + proton + Malonyl-[acyl-carrier protein] -> 15-methyl-3-oxo-hexa-decanoyl-ACP + acyl carrier protein + Carbon dioxide  (cytosol)
   Genes: HMPREF1025_RS04175 and HMPREF1025_RS04150

15. 15-methyl-3-oxo-hexa-decanoyl-ACPNADP+ oxidoreductase, EC 1.1.1.100
   15-methyl-3-oxo-hexa-decanoyl-ACP + proton + Nicotinamide adenine dinucleotide phosphate - reduced <-> 15-methyl-3-hydroxy-hexa-decanoyl-ACP + Nicotinamide adenine dinucleotide phosphate  (cytosol)
   Genes: HMPREF1025_RS05175 or HMPREF1025_RS05440 or HMPREF1025_RS04155

16. 15-methyl-3-hydroxy-hexa-decanoyl-ACP hydro-lyase, EC 4.2.1.59
   15-methyl-3-hydroxy-hexa-decanoyl-ACP -> 15-methyl-trans-hexa-dec-2-enoyl-ACP + Water  (cytosol)

17. 2-methylpropionyl-ACPmalonyl-[acyl-carrier-protein] C-acyltransferase (decarboxylating), EC 2.3.1.41
   2-methylpropionyl-ACP,isobutyryl-ACP + proton + Malonyl-[acyl-carrier protein] -> 4-methyl-3-oxo-pentanoyl-ACP + acyl carrier protein + Carbon dioxide  (cytosol)
   Genes: HMPREF1025_RS04150 and HMPREF1025_RS04175

18. 4-methyl-3-oxo-pentanoyl-ACPNADP+ oxidoreductase, EC 1.1.1.100
   4-methyl-3-oxo-pentanoyl-ACP + proton + Nicotinamide adenine dinucleotide phosphate - reduced <-> 4-methyl-3-hydroxy-pentanoyl-ACP + Nicotinamide adenine dinucleotide phosphate  (cytosol)
   Genes: HMPREF1025_RS05175 or HMPREF1025_RS05440 or HMPREF1025_RS04155

19. 3-methylbutanoyl-ACPmalonyl-[acyl-carrier-protein] C-acyltransferase (decarboxylating), EC 2.3.1.41
   3-methylbutanoyl-ACP,isovaleryl-ACP + proton + Malonyl-[acyl-carrier protein] -> 5-methyl-3-oxo-hexanoyl-ACP + acyl carrier protein + Carbon dioxide  (cytosol)
   Genes: HMPREF1025_RS04150 and HMPREF1025_RS04175

20. 5-methyl-3-oxo-hexanoyl-ACPNADP+ oxidoreductase, EC 1.1.1.100
   5-methyl-3-oxo-hexanoyl-ACP + proton + Nicotinamide adenine dinucleotide phosphate - reduced <-> 5-methyl-3-hydroxy-hexanoyl-ACP + Nicotinamide adenine dinucleotide phosphate  (cytosol)
   Genes: HMPREF1025_RS05175 or HMPREF1025_RS05440 or HMPREF1025_RS04155

21. 5-methyl-3-hydroxy-hexanoyl-ACP hydro-lyase, EC 4.2.1.59
   5-methyl-3-hydroxy-hexanoyl-ACP -> 5-methyl-trans-hex-2-enoyl-ACP + Water  (cytosol)

22. 4-methyl-3-oxo-hexanoyl-ACPmalonyl-[acyl-carrier-protein] C-acyltransferase (decarboxylating), EC 2.3.1.41
   2-methylbutanoyl-ACP,2-methylbutyryl-ACP + proton + Malonyl-[acyl-carrier protein] -> 4-methyl-3-oxo-hexanoyl-ACP + acyl carrier protein + Carbon dioxide  (cytosol)
   Genes: HMPREF1025_RS04175 and HMPREF1025_RS04150

23. 4-methyl-3-oxo-hexanoyl-ACPNADP+ oxidoreductase, EC 1.1.1.100
   4-methyl-3-oxo-hexanoyl-ACP + proton + Nicotinamide adenine dinucleotide phosphate - reduced <-> 4-methyl-3-hydroxy-hexanoyl-ACP + Nicotinamide adenine dinucleotide phosphate  (cytosol)
   Genes: HMPREF1025_RS04155 or HMPREF1025_RS05440 or HMPREF1025_RS05175

24. 4-methyl-3-hydroxy-hexanoyl-ACP hydro-lyase, EC 4.2.1.59
   4-methyl-3-hydroxy-hexanoyl-ACP -> 4-methyl-trans-hex-2-enoyl-ACP + Water  (cytosol)

25. 4-methyl-pentanoyl-ACPmalonyl-[acyl-carrier-protein] C-acyltransferase (decarboxylating), EC 2.3.1.41
   4-methyl-pentanoyl-ACP + proton + Malonyl-[acyl-carrier protein] -> 6-methyl-3-oxo-heptanoyl-ACP + acyl carrier protein + Carbon dioxide  (cytosol)
   Genes: HMPREF1025_RS04150 and HMPREF1025_RS04175

26. 6-methyl-3-oxo-heptanoyl-ACPNADP+ oxidoreductase, EC 1.1.1.100
   6-methyl-3-oxo-heptanoyl-ACP + proton + Nicotinamide adenine dinucleotide phosphate - reduced <-> 6-methyl-3-hydroxy-heptanoyl-ACP + Nicotinamide adenine dinucleotide phosphate  (cytosol)
   Genes: HMPREF1025_RS05175 or HMPREF1025_RS04155 or HMPREF1025_RS05440

27. 4-methyl-hexanoyl-ACPmalonyl-[acyl-carrier-protein] C-acyltransferase (decarboxylating), EC 2.3.1.41
   4-methyl-hexanoyl-ACP + proton + Malonyl-[acyl-carrier protein] -> 6-methyl-3-oxo-octanoyl-ACP + acyl carrier protein + Carbon dioxide  (cytosol)
   Genes: HMPREF1025_RS04150 and HMPREF1025_RS04175

28. 6-methyl-3-oxo-octanoyl-ACPNADP+ oxidoreductase, EC 1.1.1.100
   6-methyl-3-oxo-octanoyl-ACP + proton + Nicotinamide adenine dinucleotide phosphate - reduced <-> 6-methyl-3-hydroxy-octanoyl-ACP + Nicotinamide adenine dinucleotide phosphate  (cytosol)
   Genes: HMPREF1025_RS05175 or HMPREF1025_RS05440 or HMPREF1025_RS04155

29. 6-methyl-3-hydroxy-octanoyl-ACP hydro-lyase, EC 4.2.1.59
   6-methyl-3-hydroxy-octanoyl-ACP -> 6-methyl-trans-oct-2-enoyl-ACP + Water  (cytosol)

30. 5-methyl-hexanoyl-ACPmalonyl-[acyl-carrier-protein] C-acyltransferase (decarboxylating), EC 2.3.1.41
   5-methyl-hexanoyl-ACP + proton + Malonyl-[acyl-carrier protein] -> 7-methyl-3-oxo-octanoyl-ACP + acyl carrier protein + Carbon dioxide  (cytosol)
   Genes: HMPREF1025_RS04150 and HMPREF1025_RS04175

31. 7-methyl-3-oxo-octanoyl-ACPNADP+ oxidoreductase, EC 1.1.1.100
   7-methyl-3-oxo-octanoyl-ACP + proton + Nicotinamide adenine dinucleotide phosphate - reduced <-> 7-methyl-3-hydroxy-octanoyl-ACP + Nicotinamide adenine dinucleotide phosphate  (cytosol)
   Genes: HMPREF1025_RS05440 or HMPREF1025_RS04155 or HMPREF1025_RS05175

32. 7-methyl-3-hydroxy-octanoyl-ACP hydro-lyase, EC 4.2.1.59
   7-methyl-3-hydroxy-octanoyl-ACP -> 7-methyl-trans-oct-2-enoyl-ACP + Water  (cytosol)

33. 6-methyl-heptanoyl-ACPmalonyl-[acyl-carrier-protein] C-acyltransferase (decarboxylating), EC 2.3.1.41
   6-methyl-heptanoyl-ACP + proton + Malonyl-[acyl-carrier protein] -> 8-methyl-3-oxo-nonanoyl-ACP + acyl carrier protein + Carbon dioxide  (cytosol)
   Genes: HMPREF1025_RS04175 and HMPREF1025_RS04150

34. 8-methyl-3-oxo-nonanoyl-ACPNADP+ oxidoreductase, EC 1.1.1.100
   8-methyl-3-oxo-nonanoyl-ACP + proton + Nicotinamide adenine dinucleotide phosphate - reduced <-> 8-methyl-3-hydroxy-nonanoyl-ACP + Nicotinamide adenine dinucleotide phosphate  (cytosol)
   Genes: HMPREF1025_RS04155 or HMPREF1025_RS05440 or HMPREF1025_RS05175

35. 6-methyl-octanoyl-ACPmalonyl-[acyl-carrier-protein] C-acyltransferase (decarboxylating), EC 2.3.1.41
   6-methyl-octanoyl-ACP + proton + Malonyl-[acyl-carrier protein] -> 8-methyl-3-oxo-decanoyl-ACP + acyl carrier protein + Carbon dioxide  (cytosol)
   Genes: HMPREF1025_RS04150 and HMPREF1025_RS04175

36. 8-methyl-3-oxo-decanoyl-ACPNADP+ oxidoreductase, EC 1.1.1.100
   8-methyl-3-oxo-decanoyl-ACP + proton + Nicotinamide adenine dinucleotide phosphate - reduced <-> 8-methyl-3-hydroxy-decanoyl-ACP + Nicotinamide adenine dinucleotide phosphate  (cytosol)
   Genes: HMPREF1025_RS05440 or HMPREF1025_RS04155 or HMPREF1025_RS05175

37. 8-methyl-3-hydroxy-decanoyl-ACP hydro-lyase, EC 4.2.1.59
   8-methyl-3-hydroxy-decanoyl-ACP -> 8-methyl-trans-dec-2-enoyl-ACP + Water  (cytosol)

38. 7-methyl-octanoyl-ACPmalonyl-[acyl-carrier-protein] C-acyltransferase (decarboxylating), EC 2.3.1.41
   7-methyl-octanoyl-ACP + proton + Malonyl-[acyl-carrier protein] -> 9-methyl-3-oxo-decanoyl-ACP + acyl carrier protein + Carbon dioxide  (cytosol)
   Genes: HMPREF1025_RS04150 and HMPREF1025_RS04175

39. 9-methyl-3-oxo-decanoyl-ACPNADP+ oxidoreductase, EC 1.1.1.100
   9-methyl-3-oxo-decanoyl-ACP + proton + Nicotinamide adenine dinucleotide phosphate - reduced <-> 9-methyl-3-hydroxy-decanoyl-ACP + Nicotinamide adenine dinucleotide phosphate  (cytosol)
   Genes: HMPREF1025_RS05175 or HMPREF1025_RS05440 or HMPREF1025_RS04155

40. 9-methyl-3-hydroxy-decanoyl-ACP hydro-lyase, EC 4.2.1.59
   9-methyl-3-hydroxy-decanoyl-ACP -> 9-methyl-trans-dec-2-enoyl-ACP + Water  (cytosol)

41. 8-methyl-decanoyl-ACPmalonyl-[acyl-carrier-protein] C-acyltransferase (decarboxylating), EC 2.3.1.41
   8-methyl-decanoyl-ACP + proton + Malonyl-[acyl-carrier protein] -> 10-methyl-3-oxo-dodecanoyl-ACP + acyl carrier protein + Carbon dioxide  (cytosol)
   Genes: HMPREF1025_RS04175 and HMPREF1025_RS04150

42. 10-methyl-3-oxo-dodecanoyl-ACPNADP+ oxidoreductase, EC 1.1.1.100
   10-methyl-3-oxo-dodecanoyl-ACP + proton + Nicotinamide adenine dinucleotide phosphate - reduced <-> 10-methyl-3-hydroxy-dodecanoyl-ACP + Nicotinamide adenine dinucleotide phosphate  (cytosol)
   Genes: HMPREF1025_RS05440 or HMPREF1025_RS04155 or HMPREF1025_RS05175

43. 10-methyl-3-hydroxy-dodecanoyl-ACP hydro-lyase, EC 4.2.1.59
   10-methyl-3-hydroxy-dodecanoyl-ACP -> 10-methyl-trans-dodec-2-enoyl-ACP + Water  (cytosol)

44. 8-methyl-nonanoyl-ACPmalonyl-[acyl-carrier-protein] C-acyltransferase (decarboxylating), EC 2.3.1.41
   8-methyl-nonanoyl-ACP + proton + Malonyl-[acyl-carrier protein] -> 10-methyl-3-oxo-undecanoyl-ACP + acyl carrier protein + Carbon dioxide  (cytosol)
   Genes: HMPREF1025_RS04175 and HMPREF1025_RS04150

45. 10-methyl-3-oxo-undecanoyl-ACPNADP+ oxidoreductase, EC 1.1.1.100
   10-methyl-3-oxo-undecanoyl-ACP + proton + Nicotinamide adenine dinucleotide phosphate - reduced <-> 10-methyl-3-hydroxy-undecanoyl-ACP + Nicotinamide adenine dinucleotide phosphate  (cytosol)
   Genes: HMPREF1025_RS05175 or HMPREF1025_RS05440 or HMPREF1025_RS04155

46. 9-methyl-decanoyl-ACPmalonyl-[acyl-carrier-protein] C-acyltransferase (decarboxylating), EC 2.3.1.41
   9-methyl-decanoyl-ACP + proton + Malonyl-[acyl-carrier protein] -> 11-methyl-3-oxo-dodecanoyl-ACP + acyl carrier protein + Carbon dioxide  (cytosol)
   Genes: HMPREF1025_RS04175 and HMPREF1025_RS04150

47. 11-methyl-3-oxo-dodecanoyl-ACPNADP+ oxidoreductase, EC 1.1.1.100
   11-methyl-3-oxo-dodecanoyl-ACP + proton + Nicotinamide adenine dinucleotide phosphate - reduced <-> 11-methyl-3-hydroxy-dodecanoyl-ACP + Nicotinamide adenine dinucleotide phosphate  (cytosol)
   Genes: HMPREF1025_RS05175 or HMPREF1025_RS04155 or HMPREF1025_RS05440

48. 11-methyl-3-hydroxy-dodecanoyl-ACP hydro-lyase, EC 4.2.1.59
   11-methyl-3-hydroxy-dodecanoyl-ACP -> 11-methyl-trans-dodec-2-enoyl-ACP + Water  (cytosol)

Genes: HMPREF1025_RS05175, HMPREF1025_RS05440, HMPREF1025_RS04155, HMPREF1025_RS04150, HMPREF1025_RS04175

Subsystem: Fatty acid synthesis